model_updatedBiggDatabase (BioSystemsUM/bit-analysis): Reactions with no subsystem (part 5 of 6)
Organism: an organism or community that the file does not name
854 reactions and 382 genes.

reaction | equation | compartment | EC | gene rule | PMID
h2o c+histd c+2.0nad c→3.0h c+his L c+2.0nadh c | histd c L-Histidinol + 2 nad c Nicotinamide adenine dinucleotide + h2o c H2O H2O -> 3 h c H+ + 2 nadh c Nicotinamide adenine dinucleotide - reduced + his L c L-Histidine | cytosol | 1.1.1.23 | YP_177835 | -
betald c+h2o c+nad c→glyb c+2.0h c+nadh c | nad c Nicotinamide adenine dinucleotide + betald c Betaine aldehyde + h2o c H2O H2O -> 2 h c H+ + nadh c Nicotinamide adenine dinucleotide - reduced + glyb c Glycine betaine | cytosol | 1.2.1.8 | NP_217224 or NP_217947 or YP_177979 or NP_217554 or NP_218275 or NP_217896 or NP_216897 or NP_216437 | -
nad c+pmtcoa c→h c+hdd2coa c+nadh c | nad c Nicotinamide adenine dinucleotide + pmtcoa c Palmitoyl-CoA (n-C16:0CoA) -> h c H+ + nadh c Nicotinamide adenine dinucleotide - reduced + hdd2coa c Trans-Hexadec-2-enoyl-CoA | cytosol | - | NP_217737 or NP_216726 or NP_216561 or NP_218230 or NP_216855 or NP_215630 or NP_217268 or YP_009030035 or NP_217578 or NP_215874 or NP_217416 | -
3hhdcoa c⇌h2o c+hdd2coa c | 3hhdcoa c (S)-3-Hydroxyhexadecanoyl-CoA <-> h2o c H2O H2O + hdd2coa c Trans-Hexadec-2-enoyl-CoA | cytosol | 4.2.1.17, 4.2.1.74 | NP_214607 or NP_217983 or YP_007412423 or NP_218010 | -
h2o c+nad c+nonal c→2.0h c+nadh c+nona c | nonal c Nonanal C9H18O + nad c Nicotinamide adenine dinucleotide + h2o c H2O H2O -> 2 h c H+ + nadh c Nicotinamide adenine dinucleotide - reduced + nona c Nonanoate C9H17O2 | cytosol | - | NP_217224 or NP_217947 or YP_177979 or NP_217554 or NP_218275 or NP_217896 or YP_177667 or NP_216897 or NP_216437 | -
glc D c+nad c→h c+nadh c+g15lac c | nad c Nicotinamide adenine dinucleotide + glc D c D-Glucose -> h c H+ + nadh c Nicotinamide adenine dinucleotide - reduced + g15lac c D Glucono 1 5 lactone C6H10O6 | cytosol | 1.1.1.118, 1.1.1.121 | NP_218265 or YP_177938 or NP_216962 or NP_217226 or NP_215679 or NP_216535 or NP_215662 or NP_215955 or NP_218041 | -
h2o c+2.0nad c+udpg c→3.0h c+2.0nadh c+udpglcur c | 2 nad c Nicotinamide adenine dinucleotide + udpg c UDPglucose + h2o c H2O H2O -> 3 h c H+ + 2 nadh c Nicotinamide adenine dinucleotide - reduced + udpglcur c UDP-D-glucuronate | cytosol | 1.1.1.22 | NP_216102 | -
h2o c+nad c+amacald c→gly c+h c+nadh c | amacald c Aminoacetaldehyde C2H5NO + nad c Nicotinamide adenine dinucleotide + h2o c H2O H2O -> h c H+ + nadh c Nicotinamide adenine dinucleotide - reduced + gly c Glycine | cytosol | - | NP_217224 or NP_217947 or YP_177979 or NP_217554 or NP_218275 or NP_217896 or YP_177667 or NP_216897 or NP_216437 | -
nad c+hexcoa c→h c+nadh c+thex2encoa c | hexcoa c Hexacosanoyl-CoA + nad c Nicotinamide adenine dinucleotide -> h c H+ + nadh c Nicotinamide adenine dinucleotide - reduced + thex2encoa_c_Trans hex-2-enoyl-coa | cytosol | - | - | -
h2o c+thex2encoa c⇌h3excoa c | thex2encoa_c_Trans hex-2-enoyl-coa + h2o c H2O H2O <-> h3excoa c (S)-Hydroxyhexanoyl-CoA | cytosol | - | - | -
nad c+deccoa c→h c+nadh c+dec22encoa c | nad c Nicotinamide adenine dinucleotide + deccoa c Decanoyl-CoA -> h c H+ + nadh c Nicotinamide adenine dinucleotide - reduced + dec22encoa c (2E)-dec-2-enoyl-coa | cytosol | - | - | -
h2o c+dec22encoa c⇌d3eccoa c | dec22encoa c (2E)-dec-2-enoyl-coa + h2o c H2O H2O <-> d3eccoa c (S)-Hydroxydecanoyl-CoA | cytosol | - | - | -
h2o c+nad c+ocdcal c→2.0h c+nadh c+ocdca c | nad c Nicotinamide adenine dinucleotide + ocdcal c Octadecanal C18H36O + h2o c H2O H2O -> 2 h c H+ + nadh c Nicotinamide adenine dinucleotide - reduced + ocdca c Octadecanoate (n-C18:0) | cytosol | - | NP_217224 or NP_217947 or YP_177979 or NP_217554 or NP_218275 or NP_217896 or YP_177667 or NP_216897 or NP_216437 | -
atp c+ctp c+gtp c+h2o c+utp c→adp c+pi c+ppi c+RNA c | utp c UTP C9H11N2O15P3 + ctp c CTP C9H12N3O14P3 + atp c ATP C10H12N5O13P3 + h2o c H2O H2O + gtp c GTP C10H12N5O14P3 -> pi c Phosphate + adp c ADP C10H12N5O10P2 + ppi c Diphosphate + RNA_c_Ribonucleic acid | cytosol | - | - | -
ctp c+h2o c→cmp c+h c+ppi c | ctp c CTP C9H12N3O14P3 + h2o c H2O H2O -> h c H+ + cmp c CMP C9H12N3O8P + ppi c Diphosphate | cytosol | 3.6.1.8, 3.6.1.9, 3.6.1.65 | - | -
4ppan c+ctp c+cys L c→4ppcys c+cdp c+h c+pi c | 4ppan c D-4'-Phosphopantothenate + ctp c CTP C9H12N3O14P3 + cys L c L-Cysteine -> pi c Phosphate + h c H+ + cdp c CDP C9H12N3O11P2 + 4ppcys c N-((R)-4-Phosphopantothenoyl)-L-cysteine | cytosol | 6.3.2.5 | NP_217944 | -
gdp c+trdrd c→dgdp c+h2o c+trdox c | gdp c GDP C10H12N5O11P2 + trdrd c Reduced thioredoxin -> trdox c Oxidized thioredoxin + dgdp c DGDP C10H12N5O10P2 + h2o c H2O H2O | cytosol | 1.17.4.1 | (NP_217503 and NP_217342 and YP_177807) or YP_177833 | -
atp c+dgmp c⇌adp c+dgdp c | dgmp c DGMP C10H12N5O7P + atp c ATP C10H12N5O13P3 <-> adp c ADP C10H12N5O10P2 + dgdp c DGDP C10H12N5O10P2 | cytosol | 2.7.4.8, 2.7.4.12, 2.7.4.13 | YP_009030038 | -
trdrd c→2.0h c+trdox c | trdrd c Reduced thioredoxin -> 2 h c H+ + trdox c Oxidized thioredoxin | cytosol | - | - | -
trdrd c+udp c→dudp c+h2o c+trdox c | udp c UDP C9H11N2O12P2 + trdrd c Reduced thioredoxin -> dudp c DUDP C9H11N2O11P2 + trdox c Oxidized thioredoxin + h2o c H2O H2O | cytosol | 1.17.4.1 | (NP_217503 and NP_217342 and YP_177807) or YP_177833 | -
atp c+dudp c⇌adp c+dutp c | dudp c DUDP C9H11N2O11P2 + atp c ATP C10H12N5O13P3 <-> adp c ADP C10H12N5O10P2 + dutp c DUTP C9H11N2O14P3 | cytosol | 2.7.4.6 | NP_215477 | -
adp c+trdrd c→dadp c+h2o c+trdox c | adp c ADP C10H12N5O10P2 + trdrd c Reduced thioredoxin -> trdox c Oxidized thioredoxin + dadp c DADP C10H12N5O9P2 + h2o c H2O H2O | cytosol | 1.17.4.1 | (NP_217503 and NP_217342 and YP_177807) or YP_177833 | -
atp c+damp c⇌adp c+dadp c | damp c DAMP C10H12N5O6P + atp c ATP C10H12N5O13P3 <-> adp c ADP C10H12N5O10P2 + dadp c DADP C10H12N5O9P2 | cytosol | 2.7.4.3, 2.7.4.11, 2.7.4.13 | NP_216374 | -
paps c+trdrd c→2.0h c+pap c+so3 c+trdox c | paps c 3'-Phosphoadenylyl sulfate + trdrd c Reduced thioredoxin -> 2 h c H+ + pap c Adenosine 3',5'-bisphosphate + trdox c Oxidized thioredoxin + so3 c Sulfite | cytosol | 1.8.4.8 | NP_215237 | -
h2o c+pap c→amp c+pi c | pap c Adenosine 3',5'-bisphosphate + h2o c H2O H2O -> amp c AMP C10H12N5O7P + pi c Phosphate | cytosol | 3.1.3.97, 3.1.3.7 | - | -
atp c+met L c+trnamet c→amp c+mettrna c+ppi c | met L c L-Methionine + atp c ATP C10H12N5O13P3 + trnamet c TRNA(Met) -> amp c AMP C10H12N5O7P + ppi c Diphosphate + mettrna c L-Methionyl-tRNA (Met) | cytosol | 6.1.1.10 | NP_218359 | -
10fthf c+mettrna c→fmettrna c+h c+thf c | mettrna c L-Methionyl-tRNA (Met) + 10fthf c 10-Formyltetrahydrofolate -> h c H+ + thf c 5,6,7,8-Tetrahydrofolate + fmettrna c N-Formylmethionyl-tRNA | cytosol | 2.1.2.9 | NP_216094 | -
atp c+coa c+ttdca c→amp c+ppi c+tdcoa c | ttdca c Tetradecanoate (n-C14:0) + atp c ATP C10H12N5O13P3 + coa c Coenzyme A -> amp c AMP C10H12N5O7P + ppi c Diphosphate + tdcoa c Tetradecanoyl-CoA (n-C14:0CoA) | cytosol | - | NP_215958 or NP_216776 or NP_216373 or NP_214521 or NP_217791 or NP_218352 or NP_214546 or NP_216312 or NP_216580 or NP_215025 or NP_215259 or NP_214592 or NP_215277 or NP_217909 or NP_214637 or NP_216662 or NP_218150 | -
h2o c+escul c⇌glc D c+escut c | escul c Esculin + h2o c H2O H2O <-> escut c Esculetin + glc D c D-Glucose | cytosol | - | - | -
acser c+tsul c→ac c+scys L c | acser c O-Acetyl-L-serine + tsul c Thiosulfate -> ac c Acetate + scys L c S-Sulfo-L-cysteine | cytosol | 2.5.1.47 | NP_218272 or NP_217866 or NP_217910 or NP_218225 or NP_215697 | -
cyan c+tsul c→h c+so3 c+tcynt c | cyan c Hydrogen cyanide + tsul c Thiosulfate -> h c H+ + tcynt c Thiocyanate + so3 c Sulfite | cytosol | 2.8.1.1 | NP_214934 | -
atp c+cys L c+trnacys c→amp c+cystrna c+ppi c | trnacys c TRNA(Cys) + atp c ATP C10H12N5O13P3 + cys L c L-Cysteine -> amp c AMP C10H12N5O7P + cystrna c L-Cysteinyl-tRNA(Cys) + ppi c Diphosphate | cytosol | 6.1.1.15, 6.1.1.16 | NP_218161 or NP_214991 | -
cys L c+h2o c→h2s c+nh4 c+pyr c | cys L c L-Cysteine + h2o c H2O H2O -> pyr c Pyruvate + h2s c Hydrogen sulfide + nh4 c Ammonium | cytosol | 4.4.1.8, 4.4.1.1, 4.4.1.28 | NP_217501 or NP_216547 | -
acser c+h2s c→ac c+cys L c+h c | acser c O-Acetyl-L-serine + h2s c Hydrogen sulfide -> ac c Acetate + h c H+ + cys L c L-Cysteine | cytosol | 2.5.1.65, 2.5.1.47 | NP_218272 or YP_177799 or NP_215697 | -
4ppan c+atp c+cys L c→4ppcys c+amp c+h c+ppi c | 4ppan c D-4'-Phosphopantothenate + atp c ATP C10H12N5O13P3 + cys L c L-Cysteine -> amp c AMP C10H12N5O7P + h c H+ + ppi c Diphosphate + 4ppcys c N-((R)-4-Phosphopantothenoyl)-L-cysteine | cytosol | 6.3.2.5 | NP_217944 | -
cyst L c+h2o c→hcys L c+nh4 c+pyr c | cyst L c L-Cystathionine + h2o c H2O H2O -> hcys L c L-Homocysteine + pyr c Pyruvate + nh4 c Ammonium | cytosol | 4.4.1.8 | NP_217866 or NP_217910 or NP_217501 or NP_216547 or NP_218225 | -
hcys L c+ser L c→cyst L c+h2o c | hcys L c L-Homocysteine + ser L c L-Serine -> cyst L c L-Cystathionine + h2o c H2O H2O | cytosol | 4.2.1.22 | NP_218272 or NP_215697 | -
adp c+m2butp c→atp c+m2but c | adp c ADP C10H12N5O10P2 + m2butp c 2-methylbutanoyl-phosphate -> m2but c 2-Methylbutyric acid + atp c ATP C10H12N5O13P3 | cytosol | - | - | -
atp c+f6p c→adp c+fdp c+h c | atp c ATP C10H12N5O13P3 + f6p c D-Fructose 6-phosphate -> adp c ADP C10H12N5O10P2 + h c H+ + fdp c D-Fructose 1,6-bisphosphate | cytosol | 2.7.1.11 | NP_215315 | -
f6p c+utp c→fdp c+h c+udp c | utp c UTP C9H11N2O15P3 + f6p c D-Fructose 6-phosphate -> h c H+ + fdp c D-Fructose 1,6-bisphosphate + udp c UDP C9H11N2O12P2 | cytosol | - | NP_215315 | -
atp c+udp c⇌adp c+utp c | udp c UDP C9H11N2O12P2 + atp c ATP C10H12N5O13P3 <-> utp c UTP C9H11N2O15P3 + adp c ADP C10H12N5O10P2 | cytosol | 2.7.4.6 | NP_215477 | -
h2o c+utp c→h c+pi c+udp c | utp c UTP C9H11N2O15P3 + h2o c H2O H2O -> pi c Phosphate + h c H+ + udp c UDP C9H11N2O12P2 | cytosol | 3.6.1.15, 3.6.1.5, 3.1.3.2, 3.6.1.39 | - | -
atp c+ump c⇌adp c+udp c | atp c ATP C10H12N5O13P3 + ump c UMP C9H11N2O9P <-> adp c ADP C10H12N5O10P2 + udp c UDP C9H11N2O12P2 | cytosol | 2.7.4.22, 2.7.4.14, 2.7.4.4 | NP_216537 or NP_218386 | -
h2o c+udp c→h c+pi c+ump c | udp c UDP C9H11N2O12P2 + h2o c H2O H2O -> pi c Phosphate + h c H+ + ump c UMP C9H11N2O9P | cytosol | 3.6.1.5, 3.1.3.2, 3.6.1.9, 3.6.1.6 | - | -
tag6p D c+utp c→h c+tagdp D c+udp c | utp c UTP C9H11N2O15P3 + tag6p D c D-Tagatose 6-phosphate -> h c H+ + udp c UDP C9H11N2O12P2 + tagdp D c D-Tagatose 1,6-biphosphate | cytosol | - | NP_215315 | -
atp c+gln L c+h2o c+utp c→adp c+ctp c+glu L c+2.0h c+pi c | utp c UTP C9H11N2O15P3 + atp c ATP C10H12N5O13P3 + h2o c H2O H2O + gln L c L-Glutamine -> pi c Phosphate + adp c ADP C10H12N5O10P2 + 2 h c H+ + glu L c L-Glutamate + ctp c CTP C9H12N3O14P3 | cytosol | 6.3.4.2 | NP_214698 | -
adp c+f6p c→amp c+fdp c+h c | adp c ADP C10H12N5O10P2 + f6p c D-Fructose 6-phosphate -> amp c AMP C10H12N5O7P + h c H+ + fdp c D-Fructose 1,6-bisphosphate | cytosol | 2.7.1.146 | - | -
g6p c⇌f6p c | g6p c D-Glucose 6-phosphate <-> f6p c D-Fructose 6-phosphate | cytosol | 5.3.1.9 | NP_216619 | -
g6p B c⇌f6p c | g6p B c Beta D glucose 6 phosphate C6H11O9P <-> f6p c D-Fructose 6-phosphate | cytosol | 5.3.1.9 | NP_216619 | -
g3p c+s7p c⇌e4p c+f6p c | g3p c Glyceraldehyde 3-phosphate + s7p c Sedoheptulose 7-phosphate <-> f6p c D-Fructose 6-phosphate + e4p c D-Erythrose 4-phosphate | cytosol | 2.2.1.2 | - | -
e4p c+h2o c+pep c→2dda7p c+pi c | pep c Phosphoenolpyruvate + h2o c H2O H2O + e4p c D-Erythrose 4-phosphate -> pi c Phosphate + 2dda7p c 2-Dehydro-3-deoxy-D-arabino-heptonate 7-phosphate | cytosol | 2.5.1.54 | - | -
2dda7p c→3dhq c+pi c | 2dda7p c 2-Dehydro-3-deoxy-D-arabino-heptonate 7-phosphate -> pi c Phosphate + 3dhq c 3-Dehydroquinate | cytosol | 4.2.3.4 | NP_216969 | -
3dhq c→3dhsk c+h2o c | 3dhq c 3-Dehydroquinate -> 3dhsk c 3-Dehydroshikimate + h2o c H2O H2O | cytosol | 4.2.1.10 | NP_215868 or NP_217733 | -
e4p c+xu5p D c⇌f6p c+g3p c | xu5p D c D-Xylulose 5-phosphate + e4p c D-Erythrose 4-phosphate <-> g3p c Glyceraldehyde 3-phosphate + f6p c D-Fructose 6-phosphate | cytosol | 2.2.1.1 | NP_215129 | -
f6p c+itp c→fdp c+h c+idp c | f6p c D-Fructose 6-phosphate + itp c ITP C10H11N4O14P3 -> h c H+ + idp c IDP C10H11N4O11P2 + fdp c D-Fructose 1,6-bisphosphate | cytosol | - | NP_215315 | -
atp c+idp c⇌adp c+itp c | idp c IDP C10H11N4O11P2 + atp c ATP C10H12N5O13P3 <-> adp c ADP C10H12N5O10P2 + itp c ITP C10H11N4O14P3 | cytosol | 2.7.4.6 | NP_215477 | -
h2o c+ptth c→pnto R c+cysam c | ptth c Pantetheine + h2o c H2O H2O -> cysam c Cysteamine C2H8NS + pnto R c (R)-Pantothenate | cytosol | 3.5.1.92 | NP_215842 | -
atp c+pnto R c→4ppan c+adp c+h c | pnto R c (R)-Pantothenate + atp c ATP C10H12N5O13P3 -> adp c ADP C10H12N5O10P2 + h c H+ + 4ppan c D-4'-Phosphopantothenate | cytosol | 2.7.1.33 | NP_216914 or NP_217638 | -
3mob c+h2o c+mlthf c→2dhp c+thf c | 3mob c 3-Methyl-2-oxobutanoate + mlthf c 5,10-Methylenetetrahydrofolate + h2o c H2O H2O -> thf c 5,6,7,8-Tetrahydrofolate + 2dhp c 2-Dehydropantoate | cytosol | 2.1.2.11 | YP_009030041 | -
fum c+h2o c⇌mal L c | fum c Fumarate + h2o c H2O H2O <-> mal L c L-Malate | cytosol | 4.2.1.2 | NP_218435 | -
asp L c+atp c+trnaasp c→amp c+asptrna c+ppi c | trnaasp c TRNA(Asp) + asp L c L-Aspartate + atp c ATP C10H12N5O13P3 -> amp c AMP C10H12N5O7P + asptrna c L-Aspartyl-tRNA(Asp) + ppi c Diphosphate | cytosol | 6.1.1.12, 6.1.1.23 | YP_177783 | -
asp L c+h2o c+o2 c→h2o2 c+nh4 c+oaa c | asp L c L-Aspartate + h2o c H2O H2O + o2 c O2 O2 -> h2o2 c Hydrogen peroxide + oaa c Oxaloacetate + nh4 c Ammonium | cytosol | 1.4.3.16, 1.4.3.2 | NP_217238 or NP_217592 or NP_216767 or NP_217694 | -
atp c+oaa c→adp c+co2 c+pep c | oaa c Oxaloacetate + atp c ATP C10H12N5O13P3 -> adp c ADP C10H12N5O10P2 + co2 c CO2 CO2 + pep c Phosphoenolpyruvate | cytosol | 4.1.1.49 | - | -
co2 c+h2o c+pep c→h c+oaa c+pi c | co2 c CO2 CO2 + pep c Phosphoenolpyruvate + h2o c H2O H2O -> pi c Phosphate + h c H+ + oaa c Oxaloacetate | cytosol | 4.1.1.31 | - | -
oaa c+pydam c→asp L c+pydx c | oaa c Oxaloacetate + pydam c Pyridoxamine -> pydx c Pyridoxal + asp L c L-Aspartate | cytosol | - | - | -
asp L c+o2 c→h c+h2o2 c+iasp c | asp L c L-Aspartate + o2 c O2 O2 -> h2o2 c Hydrogen peroxide + h c H+ + iasp c Iminoaspartate | cytosol | 1.4.3.16 | NP_217238 or NP_217592 or NP_216767 or NP_217694 | -
dhap c+iasp c→2.0h2o c+pi c+quln c | iasp c Iminoaspartate + dhap c Dihydroxyacetone phosphate -> pi c Phosphate + 2 h2o c H2O H2O + quln c Quinolinate | cytosol | 2.5.1.72 | NP_216566 | -
asp L c+atp c+gln L c+h2o c→amp c+asn L c+glu L c+h c+ppi c | asp L c L-Aspartate + atp c ATP C10H12N5O13P3 + h2o c H2O H2O + gln L c L-Glutamine -> amp c AMP C10H12N5O7P + h c H+ + glu L c L-Glutamate + asn L c L-Asparagine + ppi c Diphosphate | cytosol | 6.3.5.4 | YP_177930 or NP_218344 | -
asp L c+gtp c+imp c→dcamp c+gdp c+2.0h c+pi c | imp c IMP C10H11N4O8P + asp L c L-Aspartate + gtp c GTP C10H12N5O14P3 -> pi c Phosphate + gdp c GDP C10H12N5O11P2 + 2 h c H+ + dcamp c N6-(1,2-Dicarboxyethyl)-AMP | cytosol | 6.3.4.4 | NP_218418 | -
asp L c+2kmb c→met L c+oaa c | asp L c L-Aspartate + 2kmb c 2-keto-4-methylthiobutyrate -> met L c L-Methionine + oaa c Oxaloacetate | cytosol | - | NP_217059 or NP_218354 | -
pep c+uacgam c→pi c+uaccg c | uacgam c UDP-N-acetyl-D-glucosamine + pep c Phosphoenolpyruvate -> pi c Phosphate + uaccg c UDP-N-acetyl-3-O-(1-carboxyvinyl)-D-glucosamine | cytosol | 2.5.1.7 | NP_214611 | -
atp c+hco3 c+ppcoa c→adp c+h c+mmcoa S c+pi c | ppcoa c Propanoyl-CoA + atp c ATP C10H12N5O13P3 + hco3 c Bicarbonate -> pi c Phosphate + adp c ADP C10H12N5O10P2 + h c H+ + mmcoa S c (S)-Methylmalonyl-CoA | cytosol | 6.4.1.3 | NP_216467 or NP_218394 or NP_214640 or NP_217977 or YP_177790 | -
ipdp c+ggdp c→ppi c+pendp c | ggdp c Geranylgeranyl diphosphate C20H33O7P2 + ipdp c Isopentenyl diphosphate -> ppi c Diphosphate + pendp c All trans Pentaprenyl diphosphate C25H41O7P2 | cytosol | 2.5.1.81 | - | -
ipdp c+pendp c→ppi c+hexdp c | pendp c All trans Pentaprenyl diphosphate C25H41O7P2 + ipdp c Isopentenyl diphosphate -> ppi c Diphosphate + hexdp c All trans Hexaprenyl diphosphate C30H49O7P2 | cytosol | - | - | -
ipdp c+hexdp c→ppi c+hepdp c | ipdp c Isopentenyl diphosphate + hexdp c All trans Hexaprenyl diphosphate C30H49O7P2 -> ppi c Diphosphate + hepdp c All-trans-Heptaprenyl diphosphate | cytosol | - | - | -
7.0ipdp c+tcggrpp c→7.0ppi c+dtpcudcpp c | 7 ipdp c Isopentenyl diphosphate + tcggrpp c Trans trans cis Geranylgeranyl pyrophosphate C20H33O7P2 -> 7 ppi c Diphosphate + dtpcudcpp c Di trans poly cis Undecaprenyl diphosphate C55H89O7P2 | cytosol | - | NP_217847 or NP_214978 | -
8.0ipdp c+ttc ggdp c→8.0ppi c+ddcpdp c | ttc ggdp c Trans,trans,cis-Geranylgeranyl diphosphate + 8 ipdp c Isopentenyl diphosphate -> 8 ppi c Diphosphate + ddcpdp c Dodecaprenyldiphosphate | cytosol | - | - | -
h2o c+sl2a6o c→26dap LL c+succ c | sl2a6o c N-Succinyl-2-L-amino-6-oxoheptanedioate + h2o c H2O H2O -> 26dap LL c LL-2,6-Diaminoheptanedioate + succ c Succinate | cytosol | - | NP_215842 | -
gln L c+h2o c+prpp c→glu L c+ppi c+pram c | prpp c 5-Phospho-alpha-D-ribose 1-diphosphate + h2o c H2O H2O + gln L c L-Glutamine -> glu L c L-Glutamate + ppi c Diphosphate + pram c 5-Phospho-beta-D-ribosylamine | cytosol | 2.4.2.14 | NP_218155 | -
chor c+gln L c→4adcho c+glu L c | chor c Chorismate + gln L c L-Glutamine -> 4adcho c 4-amino-4-deoxychorismate + glu L c L-Glutamate | cytosol | 2.6.1.85 | NP_215650 and NP_215427 | -
atp c+gln L c+h2o c+cobya c→adp c+glu L c+pi c+co2dam c | cobya c Cobyrinate + atp c ATP C10H12N5O13P3 + h2o c H2O H2O + gln L c L-Glutamine -> pi c Phosphate + adp c ADP C10H12N5O10P2 + co2dam c Cob(II)yrinate a,c diamide + glu L c L-Glutamate | cytosol | - | NP_215519 | -
2.0atp c+gln L c+h2o c+hco3 c→2.0adp c+cbp c+glu L c+2.0h c+pi c | 2 atp c ATP C10H12N5O13P3 + h2o c H2O H2O + hco3 c Bicarbonate + gln L c L-Glutamine -> pi c Phosphate + 2 adp c ADP C10H12N5O10P2 + 2 h c H+ + glu L c L-Glutamate + cbp c Carbamoyl phosphate | cytosol | 6.3.5.5 | NP_215970 and NP_217399 | -
atp c+gln L c+h2o c+acbda c→adp c+glu L c+pi c+acb c | atp c ATP C10H12N5O13P3 + h2o c H2O H2O + acbda c Adenosyl-cobyrinate a,c-diamide + gln L c L-Glutamine -> pi c Phosphate + adp c ADP C10H12N5O10P2 + glu L c L-Glutamate + acb c Adenosyl-cobyrate | cytosol | - | NP_217181 | -
atp c+applp c+acb c→adp c+pi c+acap c | applp c D-1-Aminopropan-2-ol O-phosphate + acb c Adenosyl-cobyrate + atp c ATP C10H12N5O13P3 -> pi c Phosphate + adp c ADP C10H12N5O10P2 + acap c Adenosyl-cobinamide phosphate | cytosol | - | NP_216987 | -
chor c+gln L c→anth c+glu L c+h c+pyr c | chor c Chorismate + gln L c L-Glutamine -> anth c Anthranilate + h c H+ + glu L c L-Glutamate + pyr c Pyruvate | cytosol | 4.1.3.27 | NP_215650 and NP_215427 | -
anth c+prpp c→ppi c+pran c | anth c Anthranilate + prpp c 5-Phospho-alpha-D-ribose 1-diphosphate -> pran c N-(5-Phospho-D-ribosyl)anthranilate + ppi c Diphosphate | cytosol | 2.4.2.18 | NP_215002 | -
gln L c+prlp c→aicar c+eig3p c+glu L c+h c | prlp c 5-[(5-phospho-1-deoxyribulos-1-ylamino)methylideneamino]-1-(5-phosphoribosyl)imidazole-4-carboxamide + gln L c L-Glutamine -> aicar c 5-Amino-1-(5-Phospho-D-ribosyl)imidazole-4-carboxamide + h c H+ + glu L c L-Glutamate + eig3p c D-erythro-1-(Imidazol-4-yl)glycerol 3-phosphate | cytosol | - | NP_217263 and NP_216882 | -
eig3p c→h2o c+imacp c | eig3p c D-erythro-1-(Imidazol-4-yl)glycerol 3-phosphate -> imacp c 3-(Imidazol-4-yl)-2-oxopropyl phosphate + h2o c H2O H2O | cytosol | 4.2.1.19 | NP_214596 | -
atp c+gln L c+h2o c+xmp c→amp c+glu L c+gmp c+2.0h c+ppi c | atp c ATP C10H12N5O13P3 + h2o c H2O H2O + xmp c Xanthosine 5'-phosphate + gln L c L-Glutamine -> amp c AMP C10H12N5O7P + 2 h c H+ + gmp c GMP C10H12N5O8P + glu L c L-Glutamate + ppi c Diphosphate | cytosol | 6.3.5.2 | NP_215351 | -
lys L c+phosglcdioctdec c⇌h2o c+strphglc c | phosglcdioctdec_c_Phosphatidylglycerol dioctadecanoyl + lys L c L-Lysine <-> strphglc c Stearoyllysylphophatidylglycerol + h2o c H2O H2O | cytosol | - | - | -
lys L c+phosglcditetdec c⇌h2o c+myrphgl c | phosglcditetdec_c_Phosphatidylglycerol ditetradecanoyl + lys L c L-Lysine <-> myrphgl c Myristoyllysylphophatidylglycerol + h2o c H2O H2O | cytosol | - | - | -
atp c+s7p c→adp c+h c+s17bp c | s7p c Sedoheptulose 7-phosphate + atp c ATP C10H12N5O13P3 -> adp c ADP C10H12N5O10P2 + h c H+ + s17bp c Sedoheptulose 1,7-bisphosphate | cytosol | 2.7.1.11 | NP_215315 | -
m5t23dopp c→h23k5mt1pp c | m5t23dopp c 5-(methylthio)-2,3-dioxopentyl phosphate -> h23k5mt1pp c 2-hydroxy-3-keto-5-methylthio-1-phosphopentene | cytosol | - | - | -
h2o c+h23k5mt1pp c→2.0h c+pi c+d12h5mtp c | h23k5mt1pp c 2-hydroxy-3-keto-5-methylthio-1-phosphopentene + h2o c H2O H2O -> pi c Phosphate + 2 h c H+ + d12h5mtp c 5-(methylthio)-2,3-dioxopentyl phosphate | cytosol | - | - | -
h2o c+pppgpp c→gtp c+7.0h c+ppi c | pppgpp c PppGpp + h2o c H2O H2O -> 7 h c H+ + ppi c Diphosphate + gtp c GTP C10H12N5O14P3 | cytosol | - | NP_218307 | -
cit c⇌icit c | cit c Citrate <-> icit c Isocitrate | cytosol | 4.2.1.3 | NP_216135 | -
alaala c+h2o c→2.0ala D c | alaala c D-Alanyl-D-alanine + h2o c H2O H2O -> 2 ala D c D-Alanine | cytosol | 3.4.13.22 | NP_218000 | -
glusemald c⇌h2o c+pyr5carb c | glusemald c L-Glutamate 5-semialdehyde <-> pyr5carb c Pyrroline-5-carboxylate + h2o c H2O H2O | cytosol | - | - | -
nadph c+selcys c→ala L c+nadp c+seln c | nadph c Nicotinamide adenine dinucleotide phosphate - reduced + selcys c Selenocysteine -> nadp c Nicotinamide adenine dinucleotide phosphate + seln c Selenide + ala L c L-Alanine | cytosol | - | - | -
nadph c+fol c→dhf c+nadp c | nadph c Nicotinamide adenine dinucleotide phosphate - reduced + fol c Folate -> nadp c Nicotinamide adenine dinucleotide phosphate + dhf c 7,8-Dihydrofolate | cytosol | 1.5.1.3 | NP_216383 | -
dtmp c+h2o c→pi c+thymd c | dtmp c DTMP C10H13N2O8P + h2o c H2O H2O -> pi c Phosphate + thymd c Thymidine C10H14N2O5 | cytosol | 3.1.3.5, 3.1.3.89, 3.1.3.35 | - | -
atp c+thymd c→adp c+dtmp c+h c | thymd c Thymidine C10H14N2O5 + atp c ATP C10H12N5O13P3 -> adp c ADP C10H12N5O10P2 + h c H+ + dtmp c DTMP C10H13N2O8P | cytosol | 2.7.1.145, 2.7.1.21 | - | -
10fthf c+h2o c→for c+h c+thf c | h2o c H2O H2O + 10fthf c 10-Formyltetrahydrofolate -> for c Formate + h c H+ + thf c 5,6,7,8-Tetrahydrofolate | cytosol | 3.5.1.10 | YP_177962 | -
adn c+h2o c→ade c+rib D c | adn c Adenosine + h2o c H2O H2O -> ade c Adenine + rib D c D-Ribose | cytosol | 3.2.2.1, 3.2.2.7, 3.2.2.8 | NP_216438 | -
atp c+trnatrp c+trp L c→amp c+ppi c+trptrna c | trp L c L-Tryptophan + atp c ATP C10H12N5O13P3 + trnatrp c TRNA(Trp) -> amp c AMP C10H12N5O7P + ppi c Diphosphate + trptrna c L-Tryptophanyl-tRNA(Trp) | cytosol | 6.1.1.2 | NP_216295 | -
h2o c+xan c→u45imzc c | h2o c H2O H2O + xan c Xanthine -> u45imzc c 4-ureido-5-imidazole carboxylate | cytosol | - | - | -
prpp c+ura c→ppi c+ump c | ura c Uracil + prpp c 5-Phospho-alpha-D-ribose 1-diphosphate -> ppi c Diphosphate + ump c UMP C9H11N2O9P | cytosol | 2.4.2.9 | NP_217748 or NP_215703 | -
h2o c+rhcys c→hcys L c+rib D c | rhcys c S-Ribosyl-L-homocysteine + h2o c H2O H2O -> hcys L c L-Homocysteine + rib D c D-Ribose | cytosol | 4.4.1.21 | - | -
amet c+copre4 c→ahcys c+codscl5a c | amet c S-Adenosyl-L-methionine + copre4 c Cobalt-precorrin 4 -> ahcys c S-Adenosyl-L-homocysteine + codscl5a c Cobalt-precorrin-5a | cytosol | - | NP_215997 | -
air c+amet c→2mahmp c+dad 5 c+for c+met L c+co c | air c 5-amino-1-(5-phospho-D-ribosyl)imidazole + amet c S-Adenosyl-L-methionine -> co c Carbon monoxide + for c Formate + 2mahmp c 2-Methyl-4-amino-5-hydroxymethylpyrimidine diphosphate + met L c L-Methionine + dad 5 c 5'-Deoxyadenosine | cytosol | - | NP_214519 | -
amet c+dtbt c+ssc c→btn c+dad 5 c+met L c+unsc c | ssc_c_Sulfurated [sulfur carrier] + dtbt c Dethiobiotin + amet c S-Adenosyl-L-methionine -> btn c Biotin + met L c L-Methionine + unsc_c_Unsulfurated [sulfur carrier] + dad 5 c 5'-Deoxyadenosine | cytosol | - | YP_177692 | -
air c+amet c→2mahmp c+dad 2 c+for c+met L c+co c | air c 5-amino-1-(5-phospho-D-ribosyl)imidazole + amet c S-Adenosyl-L-methionine -> co c Carbon monoxide + for c Formate + 2mahmp c 2-Methyl-4-amino-5-hydroxymethylpyrimidine diphosphate + met L c L-Methionine + dad 2 c Deoxyadenosine | cytosol | - | NP_214519 | -
atp c+dad 2 c→adp c+damp c+h c | dad 2 c Deoxyadenosine + atp c ATP C10H12N5O13P3 -> adp c ADP C10H12N5O10P2 + h c H+ + damp c DAMP C10H12N5O6P | cytosol | 2.7.1.74, 2.7.1.145, 2.7.1.76 | - | -
rml1p c⇌dhap c+lald L c | rml1p c L-Rhamnulose 1-phosphate <-> lald L c L-Lactaldehyde + dhap c Dihydroxyacetone phosphate | cytosol | 4.1.2.19 | - | -
dhap c→mthgxl c+pi c | dhap c Dihydroxyacetone phosphate -> mthgxl c Methylglyoxal + pi c Phosphate | cytosol | 4.2.3.3 | - | -
2400.0udpg c+2400.0cdpglyc c+d12dg BS c→2400.0cmp c+4800.0h c+2400.0udp c+lipo1 24 BS c | 2400 cdpglyc c CDPglycerol C12H19N3O13P2 + d12dg BS c Diglucosyl 1 2 diacylglycerol C4636H8672O1500 + 2400 udpg c UDPglucose -> 4800 h c H+ + lipo1 24 BS c Lipoteichoic acid n24 linked glucose substituted C26236H47072O25500P2400 + 2400 cmp c CMP C9H12N3O8P + 2400 udp c UDP C9H11N2O12P2 | cytosol | - | - | -
uacgam c⇌uacgala c | uacgam c UDP-N-acetyl-D-glucosamine <-> uacgala_c_UDP N acetyl D galactosamine C17H25N3O17P2 | cytosol | 5.1.3.2, 5.1.3.7 | NP_216520 or NP_215054 | -
atp c+h2o c+uacgam c+udpamagdapaa c→adp c+ala D c+pi c+udp c+CLP c | uacgam c UDP-N-acetyl-D-glucosamine + atp c ATP C10H12N5O13P3 + h2o c H2O H2O + udpamagdapaa c UDP-N-acetylmuramoyl-L-alanyl-D-glutamyl-meso-2,6-diaminopimelyl-D-alanyl-D-alanine -> pi c Phosphate + adp c ADP C10H12N5O10P2 + ala D c D-Alanine + CLP_c_Cross-linked peptidoglycan + udp c UDP C9H11N2O12P2 | cytosol | - | NP_215953 | -
CLP c+teichoic c→CELLWALL c | CLP_c_Cross-linked peptidoglycan + teichoic_c_Teichoic acid -> CELLWALL_c_Cell wall | cytosol | - | - | -
uacgam c+udcpp c→ump c+unaga c | udcpp c Undecaprenyl phosphate + uacgam c UDP-N-acetyl-D-glucosamine -> unaga c Undecaprenyl diphospho N-acetyl-glucosamine + ump c UMP C9H11N2O9P | cytosol | - | - | -
2400.0uacgam c+2400.0cdpglyc c+d12dg BS c→2400.0cmp c+4800.0h c+2400.0udp c+lipo2 24 BS c | 2400 cdpglyc c CDPglycerol C12H19N3O13P2 + d12dg BS c Diglucosyl 1 2 diacylglycerol C4636H8672O1500 + 2400 uacgam c UDP-N-acetyl-D-glucosamine -> 4800 h c H+ + 2400 cmp c CMP C9H12N3O8P + 2400 udp c UDP C9H11N2O12P2 + lipo2 24 BS c Lipoteichoic acid n24 linked N acetyl D glucosamine C31036H54272N2400O25500P2400 | cytosol | - | - | -
hcit c⇌hicit c | hcit c 2 Hydroxybutane 1 2 4 tricarboxylate C7H7O7 <-> hicit c Homoisocitrate C7H7O7 | cytosol | - | - | -
gthrd e+h2o e⇌cgly e+glu L e | h2o e H2O H2O + gthrd e Reduced glutathione <-> glu L e L-Glutamate + cgly e Cys Gly C5H10N2O3S | extracellular space | 3.4.19.13 | NP_216155 or YP_177997 | -
ser L m+thf m⇌gly m+h2o m+mlthf m | ser L m L-Serine + thf m 5,6,7,8-Tetrahydrofolate <-> gly m Glycine + mlthf m 5,10-Methylenetetrahydrofolate + h2o m H2O H2O | mitochondria | 2.1.2.1 | NP_218285 or NP_216057 | -
acgam c+atp c→acgam6p c+adp c+h c | acgam c N-Acetyl-D-glucosamine + atp c ATP C10H12N5O13P3 -> adp c ADP C10H12N5O10P2 + h c H+ + acgam6p c N-Acetyl-D-glucosamine 6-phosphate | cytosol | 2.7.1.59 | - | -
gsn c+h2o c→gua c+rib D c | h2o c H2O H2O + gsn c Guanosine -> gua c Guanine + rib D c D-Ribose | cytosol | 3.2.2.1, 3.2.2.8 | NP_216438 | -
adp c+ppap c⇌atp c+ival c | adp c ADP C10H12N5O10P2 + ppap c Propanoyl phosphate <-> ival c Isovalerate + atp c ATP C10H12N5O13P3 | cytosol | - | - | -
atp c+ser L c+trnasecys c→amp c+ppi c+sertrna sec c | ser L c L-Serine + trnasecys c TRNA(SeCys) + atp c ATP C10H12N5O13P3 -> amp c AMP C10H12N5O7P + ppi c Diphosphate + sertrna sec c L-Seryl-tRNA(Sec) | cytosol | 6.1.1.11 | YP_177813 | -
4abz c+2ahhmd c→dhpt c+ppi c | 4abz c 4-Aminobenzoate + 2ahhmd c 2 Amino 4 hydroxy 6 hydroxymethyl 7 8 dihydropteridine diphosphate C7H8N5O8P2 -> dhpt c Dihydropteroate + ppi c Diphosphate | cytosol | 2.5.1.15 | NP_215370 | -
dhap h⇌g3p h | dhap h Dihydroxyacetone phosphate <-> g3p h Glyceraldehyde 3-phosphate | chloroplast | 5.3.1.1 | NP_218188 | -
g3p h→pi h+mthgxl h | g3p h Glyceraldehyde 3-phosphate -> pi h Phosphate + mthgxl h Methylglyoxal | chloroplast | - | - | -
h2o c+uri c→rib D c+ura c | uri c Uridine + h2o c H2O H2O -> rib D c D-Ribose + ura c Uracil | cytosol | 3.2.2.3 | - | -
atp c+trnatyr c+tyr L c→amp c+ppi c+tyrtrna c | trnatyr c TRNA(Tyr) + tyr L c L-Tyrosine + atp c ATP C10H12N5O13P3 -> amp c AMP C10H12N5O7P + tyrtrna c L-Tyrosyl-tRNA(Tyr) + ppi c Diphosphate | cytosol | 6.1.1.1 | NP_216866 | -
Lcyst c→co2 c+taur c | Lcyst c L-Cysteate -> co2 c CO2 CO2 + taur c Taurine C2H7NO3S | cytosol | 4.1.1.15, 4.1.1.29 | - | -
atp c+dtdp c⇌adp c+dttp c | dtdp c DTDP C10H13N2O11P2 + atp c ATP C10H12N5O13P3 <-> adp c ADP C10H12N5O10P2 + dttp c DTTP C10H13N2O14P3 | cytosol | 2.7.4.6 | NP_215477 | -
gtp c+h2o c→ahdt c+for c+h c | h2o c H2O H2O + gtp c GTP C10H12N5O14P3 -> for c Formate + h c H+ + ahdt c 2-Amino-4-hydroxy-6-(erythro-1,2,3-trihydroxypropyl)dihydropteridine triphosphate | cytosol | 3.5.4.16 | NP_215173 | -
ahdt c+h2o c→dhpmp c+h c+ppi c | ahdt c 2-Amino-4-hydroxy-6-(erythro-1,2,3-trihydroxypropyl)dihydropteridine triphosphate + h2o c H2O H2O -> h c H+ + ppi c Diphosphate + dhpmp c Dihydroneopterin monophosphate | cytosol | 3.6.1.67 | - | -
dhpmp c+h2o c→dhnpt c+pi c | h2o c H2O H2O + dhpmp c Dihydroneopterin monophosphate -> pi c Phosphate + dhnpt c Dihydroneopterin | cytosol | - | - | -
atp c+h2o c→adp c+h c+pi c | atp c ATP C10H12N5O13P3 + h2o c H2O H2O -> pi c Phosphate + adp c ADP C10H12N5O10P2 + h c H+ | cytosol | 3.6.3.50, 3.6.3.51, 3.6.3.53, 3.6.3.54, 3.6.3.52, 3.6.1.15, 3.6.3.9, 3.6.3.8, 3.6.3.6, 3.6.3.7, 3.6.3.1, 3.6.3.5, 3.6.3.3, 3.6.3.4, 3.6.3.2, 3.6.3.10, 3.6.3.11, 3.6.3.12, 3.6.3.14, 3.6.3.15, 3.6.3.16, 3.6.3.17, 3.6.3.18, 3.6.3.19, 3.6.4.8, 3.6.4.7, 3.6.4.6, 3.6.4.5, 3.6.4.9, 3.6.3.20, 3.6.4.4, 3.6.3.21, 3.6.4.3, 3.6.3.22, 3.6.4.2, 3.6.4.1, 3.6.3.23, 3.6.3.24, 3.6.3.25, 3.6.3.26, 3.6.3.27, 3.6.3.28, 3.6.3.29, 3.6.3.31, 3.6.3.30, 3.6.3.32, 3.6.3.34, 3.6.3.33, 3.6.3.35, 3.6.3.36, 3.6.3.37, 3.6.3.38, 3.6.3.39, 3.6.1.8, 3.6.1.3, 3.6.3.40, 3.6.3.41, 3.6.4.10, 3.6.3.42, 3.6.3.43, 3.6.4.11, 3.6.1.5, 3.6.3.44, 3.6.4.12, 3.6.4.13, 3.6.3.46, 3.6.3.47, 3.6.3.48, 3.6.3.49 | - | -
4c2me c+atp c→2p4c2me c+adp c+h c | 4c2me c 4-(cytidine 5'-diphospho)-2-C-methyl-D-erythritol + atp c ATP C10H12N5O13P3 -> adp c ADP C10H12N5O10P2 + h c H+ + 2p4c2me c 2-phospho-4-(cytidine 5'-diphospho)-2-C-methyl-D-erythritol | cytosol | 2.7.1.148 | NP_215755 | -
2p4c2me c→2mecdp c+cmp c | 2p4c2me c 2-phospho-4-(cytidine 5'-diphospho)-2-C-methyl-D-erythritol -> cmp c CMP C9H12N3O8P + 2mecdp c 2-C-methyl-D-erythritol 2,4-cyclodiphosphate | cytosol | 4.6.1.12 | NP_215689 | -
h m+nadh m+o2 m+2ommbl m→h2o m+nad m+2omhmbl m | 2ommbl m 2-Octaprenyl-3-methyl-6-methoxy- 1,4-benzoquinol + o2 m O2 O2 + h m H+ + nadh m Nicotinamide adenine dinucleotide - reduced -> h2o m H2O H2O + nad m Nicotinamide adenine dinucleotide + 2omhmbl m 2-Octaprenyl-3-methyl-5-hydroxy-6-methoxy-1,4-benzoquinol | mitochondria | - | - | -
h2o c+tmp c→h c+pppi c | tmp c Trimetaphosphate P3O9 + h2o c H2O H2O -> h c H+ + pppi c Inorganic triphosphate | cytosol | - | - | -
h2o c+pppi c→h c+pi c+ppi c | pppi c Inorganic triphosphate + h2o c H2O H2O -> pi c Phosphate + h c H+ + ppi c Diphosphate | cytosol | 3.6.1.25 | - | -
atp c+gdp c⇌adp c+gtp c | gdp c GDP C10H12N5O11P2 + atp c ATP C10H12N5O13P3 <-> adp c ADP C10H12N5O10P2 + gtp c GTP C10H12N5O14P3 | cytosol | 2.7.4.6 | NP_215477 | -
h2o c+malthp c→glc D c+malthx c | malthp c Maltoheptaose + h2o c H2O H2O -> malthx c Maltohexaose + glc D c D-Glucose | cytosol | 3.2.1.20 | NP_216925 or NP_217990 | -
h2o c+malthx c→glc D c+maltpt c | malthx c Maltohexaose + h2o c H2O H2O -> maltpt c Maltopentaose + glc D c D-Glucose | cytosol | 3.2.1.20 | NP_216925 or NP_217990 | -
h2o c+maltpt c→glc D c+maltttr c | maltpt c Maltopentaose + h2o c H2O H2O -> maltttr c Maltotetraose + glc D c D-Glucose | cytosol | 3.2.1.74, 3.2.1.20 | NP_216925 or NP_217990 | -
h2o c+maltttr c→glc D c+malttr c | maltttr c Maltotetraose + h2o c H2O H2O -> malttr c Maltotriose C18H32O16 + glc D c D-Glucose | cytosol | - | NP_216925 or NP_217990 | -
h2o c+malttr c→glc D c+malt c | malttr c Maltotriose C18H32O16 + h2o c H2O H2O -> glc D c D-Glucose + malt c Maltose C12H22O11 | cytosol | 3.2.1.20 | NP_216925 or NP_217990 | -
h2o c+malt c→2.0glc D c | h2o c H2O H2O + malt c Maltose C12H22O11 -> 2 glc D c D-Glucose | cytosol | 3.2.1.20 | NP_216925 or NP_217990 | -
h2o c+cadprib c→adprib c | cadprib c Cyclic adenosine diphosphate ribose(cADPR) + h2o c H2O H2O -> adprib c ADPribose C15H21N5O14P2 | cytosol | - | - | -
h2o c+0.01pglyp BS c→pi c+0.01pgly BS c | 0.01 pglyp BS c Phosphatidylglycerophosphate B subtilis C3736H7172O1300P200 + h2o c H2O H2O -> pi c Phosphate + 0.01 pgly BS c Phosphatidylglycerol B subtils C3736H7272O1000P100 | cytosol | - | - | -
dhap h→pi h+mthgxl h | dhap h Dihydroxyacetone phosphate -> pi h Phosphate + mthgxl h Methylglyoxal | chloroplast | - | - | -